E. coli iJR904 (bioasp/meneco-pp): Anaplerotic Reactions
Organism: an organism or community that the file does not name
5 reactions.
The model file names no subsystems; reactions are grouped by the subsystem or pathway that their identifiers have in BiGG, VMH, KEGG or MetaCyc, so a group may be only a fragment of its pathway.

- mal-L + NAD+ => Pyruvate + CO2 + NADH in the cytosol. Malic enzyme (NAD) (EC 1.1.1.38, 1.1.1.39), no gene assigned.
- mal-L + NADP+ => Pyruvate + CO2 + NADPH in the cytosol. Malic enzyme (NADP) (EC 1.1.1.40), no gene assigned.
- H2O + Diphosphate => H+ + 2 Phosphate in the cytosol. Inorganic diphosphatase (EC 3.6.1.1), no gene assigned.
- CO2 + H2O + Phosphoenolpyruvate => H+ + Phosphate + Oxaloacetate in the cytosol. Phosphoenolpyruvate carboxylase (EC 4.1.1.31), no gene assigned.
- ATP C10H12N5O13P3 + Oxaloacetate => CO2 + ADP C10H12N5O10P2 + Phosphoenolpyruvate in the cytosol. Phosphoenolpyruvate carboxykinase (EC 4.1.1.49), no gene assigned.